AGORA2 Bacteroidales nov ERR2221200: Fatty acid synthesis
Organism: Bacteroidales nov ERR2221200
102 reactions and 8 genes.

- H+ + NADH + trans-Dec-2-enoyl-[acyl-carrier protein] -> Decanoyl-ACP (n-C10:0ACP) + NAD+ in the cytosol. enoyl-[acyl-carrier-protein] reductase (NADH) (n-C10:0) (EC 1.3.1.9), encoded by ERR2221200.contigs.RAST.CDS.258.
- Decanoyl-ACP (n-C10:0ACP) + H+ + Malonyl-[acyl-carrier protein] -> 3-Oxododecanoyl-[acyl-carrier protein] + acyl carrier protein + CO2 in the cytosol. 3-oxoacyl-[acyl-carrier-protein] synthase (n-C12:0) (EC 2.3.1.41), encoded by (ERR2221200.contigs.RAST.CDS.1749 or ERR2221200.contigs.RAST.CDS.623) and ERR2221200.contigs.RAST.CDS.579.
- 3-Oxododecanoyl-[acyl-carrier protein] + H+ + NADPH <-> (R)-3-Hydroxydodecanoyl-[acyl-carrier protein] + NADP+ in the cytosol. 3-oxoacyl-[acyl-carrier-protein] reductase (n-C12:0) (EC 1.1.1.100), encoded by ERR2221200.contigs.RAST.CDS.1748.
- acyl carrier protein + CO2 + H2O + Myristoyl-ACP (n-C14:0ACP) + 2 NADP+ -> Dodecanoyl-ACP (n-C12:0ACP) + 3 H+ + Malonyl-[acyl-carrier protein] + 2 NADPH in the cytosol. Fatty-acyl-ACP synthase (n-C14:0ACP), reversed, no gene assigned.
- Dodecanoyl-ACP (n-C12:0ACP) + H+ + Malonyl-[acyl-carrier protein] -> 3-Oxotetradecanoyl-[acyl-carrier protein] + acyl carrier protein + CO2 in the cytosol. 3-oxoacyl-[acyl-carrier-protein] synthase (n-C14:0) (EC 2.3.1.41), encoded by ERR2221200.contigs.RAST.CDS.579 and (ERR2221200.contigs.RAST.CDS.623 or ERR2221200.contigs.RAST.CDS.1749).
- 3-Oxotetradecanoyl-[acyl-carrier protein] + H+ + NADPH <-> (R)-3-Hydroxytetradecanoyl-[acyl-carrier protein] + NADP+ in the cytosol. 3-oxoacyl-[acyl-carrier-protein] reductase (n-C14:0) (EC 1.1.1.100), encoded by ERR2221200.contigs.RAST.CDS.1748.
- H+ + Malonyl-[acyl-carrier protein] + Octanoyl-ACP (n-C8:0ACP) -> 3-Oxodecanoyl-[acyl-carrier protein] + acyl carrier protein + CO2 in the cytosol. 3-oxoacyl-[acyl-carrier-protein] synthase (n-C10:0) (EC 2.3.1.41), encoded by (ERR2221200.contigs.RAST.CDS.623 or ERR2221200.contigs.RAST.CDS.1749) and ERR2221200.contigs.RAST.CDS.579.
- 3-Oxodecanoyl-[acyl-carrier protein] + H+ + NADPH <-> (R)-3-Hydroxydecanoyl-[acyl-carrier protein] + NADP+ in the cytosol. 3-oxoacyl-[acyl-carrier-protein] reductase (n-C10:0) (EC 1.1.1.100), encoded by ERR2221200.contigs.RAST.CDS.1748.
- 10-methyl-undecanoyl-ACP + H+ + Malonyl-[acyl-carrier protein] -> 12-methyl-3-oxo-tridecanoyl-ACP + acyl carrier protein + CO2 in the cytosol. 10-methyl-undecanoyl-ACPmalonyl-[acyl-carrier-protein] C-acyltransferase (decarboxylating) (EC 2.3.1.41), encoded by (ERR2221200.contigs.RAST.CDS.623 or ERR2221200.contigs.RAST.CDS.1749) and ERR2221200.contigs.RAST.CDS.579.
- 12-methyl-3-oxo-tridecanoyl-ACP + H+ + NADPH <-> 12-methyl-3-hydroxy-tridecanoyl-ACP + NADP+ in the cytosol. 12-methyl-3-oxo-tridecanoyl-ACPNADP+ oxidoreductase (EC 1.1.1.100), encoded by ERR2221200.contigs.RAST.CDS.1748.
- 10-methyl-dodecanoyl-ACP + H+ + Malonyl-[acyl-carrier protein] -> 12-methyl-3-oxo-tetra-decanoyl-ACP + acyl carrier protein + CO2 in the cytosol. 10-methyl-dodecanoyl-ACPmalonyl-[acyl-carrier-protein] C-acyltransferase (decarboxylating) (EC 2.3.1.41), encoded by ERR2221200.contigs.RAST.CDS.579 and (ERR2221200.contigs.RAST.CDS.623 or ERR2221200.contigs.RAST.CDS.1749).
- 12-methyl-3-oxo-tetra-decanoyl-ACP + H+ + NADPH <-> 12-methyl-3-hydroxy-tetra-decanoyl-ACP + NADP+ in the cytosol. 12-methyl-3-oxo-tetra-decanoyl-ACPNADP+ oxidoreductase (EC 1.1.1.100), encoded by ERR2221200.contigs.RAST.CDS.1748.
- 12-methyl-3-hydroxy-tetra-decanoyl-ACP -> 12-methyl-trans-tetra-dec-2-enoyl-ACP + H2O in the cytosol. 12-methyl-3-hydroxy-tetra-decanoyl-ACP hydro-lyase (EC 4.2.1.59), no gene assigned.
- 12-methyl-trans-tetra-dec-2-enoyl-ACP + H+ + NADH -> 12-methyl-tetra-decanoyl-ACP + NAD+ in the cytosol. 12-methyl-trans-tetra-dec-2-enoyl-ACPNAD+ oxidoreductase (A-specific) (EC 1.3.1.9), encoded by ERR2221200.contigs.RAST.CDS.258.
- 12-methyl-tetra-decanoyl-ACP + H+ + Malonyl-[acyl-carrier protein] -> 14-methyl-3-oxo-hexa-decanoyl-ACP + acyl carrier protein + CO2 in the cytosol. 12-methyl-tetra-decanoyl-ACPmalonyl-[acyl-carrier-protein] C-acyltransferase (decarboxylating) (EC 2.3.1.41), encoded by (ERR2221200.contigs.RAST.CDS.1749 or ERR2221200.contigs.RAST.CDS.623) and ERR2221200.contigs.RAST.CDS.579.
- 14-methyl-3-oxo-hexa-decanoyl-ACP + H+ + NADPH <-> 14-methyl-3-hydroxy-hexa-decanoyl-ACP + NADP+ in the cytosol. 14-methyl-3-oxo-hexa-decanoyl-ACPNADP+ oxidoreductase (EC 1.1.1.100), encoded by ERR2221200.contigs.RAST.CDS.1748.
- 14-methyl-3-hydroxy-hexa-decanoyl-ACP -> 14-methyl-trans-hexa-dec-2-enoyl-ACP + H2O in the cytosol. 14-methyl-3-hydroxy-hexa-decanoyl-ACP hydro-lyase (EC 4.2.1.59), no gene assigned.
- 14-methyl-trans-hexa-dec-2-enoyl-ACP + H+ + NADH -> 14-methyl-hexa-decanoyl-ACP + NAD+ in the cytosol. 14-methyl-trans-hexa-dec-2-enoyl-ACPNAD+ oxidoreductase (A-specific) (EC 1.3.1.9), encoded by ERR2221200.contigs.RAST.CDS.258.
- 11-methyl-dodecanoyl-ACP + H+ + Malonyl-[acyl-carrier protein] -> 13-methyl-3-oxo-tetra-decanoyl-ACP + acyl carrier protein + CO2 in the cytosol. 11-methyl-dodecanoyl-ACPmalonyl-[acyl-carrier-protein] C-acyltransferase (decarboxylating) (EC 2.3.1.41), encoded by (ERR2221200.contigs.RAST.CDS.1749 or ERR2221200.contigs.RAST.CDS.623) and ERR2221200.contigs.RAST.CDS.579.
- 13-methyl-3-oxo-tetra-decanoyl-ACP + H+ + NADPH <-> 13-methyl-3-hydroxy-tetra-decanoyl-ACP + NADP+ in the cytosol. 13-methyl-3-oxo-tetra-decanoyl-ACPNADP+ oxidoreductase (EC 1.1.1.100), encoded by ERR2221200.contigs.RAST.CDS.1748.
- 13-methyl-3-hydroxy-tetra-decanoyl-ACP -> 13-methyl-trans-tetra-dec-2-enoyl-ACP + H2O in the cytosol. 13-methyl-3-hydroxy-tetra-decanoyl-ACP hydro-lyase (EC 4.2.1.59), no gene assigned.
- 13-methyl-trans-tetra-dec-2-enoyl-ACP + H+ + NADH -> 13-methyl-tetra-decanoyl-ACP + NAD+ in the cytosol. 13-methyl-trans-tetra-dec-2-enoyl-ACPNAD+ oxidoreductase (A-specific) (EC 1.3.1.9), encoded by ERR2221200.contigs.RAST.CDS.258.
- 13-methyl-tetra-decanoyl-ACP + H+ + Malonyl-[acyl-carrier protein] -> 15-methyl-3-oxo-hexa-decanoyl-ACP + acyl carrier protein + CO2 in the cytosol. 13-methyl-tetra-decanoyl-ACPmalonyl-[acyl-carrier-protein] C-acyltransferase (decarboxylating) (EC 2.3.1.41), encoded by (ERR2221200.contigs.RAST.CDS.1749 or ERR2221200.contigs.RAST.CDS.623) and ERR2221200.contigs.RAST.CDS.579.
- 15-methyl-3-oxo-hexa-decanoyl-ACP + H+ + NADPH <-> 15-methyl-3-hydroxy-hexa-decanoyl-ACP + NADP+ in the cytosol. 15-methyl-3-oxo-hexa-decanoyl-ACPNADP+ oxidoreductase (EC 1.1.1.100), encoded by ERR2221200.contigs.RAST.CDS.1748.
- 15-methyl-3-hydroxy-hexa-decanoyl-ACP -> 15-methyl-trans-hexa-dec-2-enoyl-ACP + H2O in the cytosol. 15-methyl-3-hydroxy-hexa-decanoyl-ACP hydro-lyase (EC 4.2.1.59), no gene assigned.
- 15-methyl-trans-hexa-dec-2-enoyl-ACP + H+ + NADH -> 15-methyl-hexa-decanoyl-ACP + NAD+ in the cytosol. 15-methyl-trans-hexa-dec-2-enoyl-ACPNAD+ oxidoreductase (A-specific) (EC 1.3.1.9), encoded by ERR2221200.contigs.RAST.CDS.258.
- 12-methyl-tridecanoyl-ACP + H+ + Malonyl-[acyl-carrier protein] -> 14-methyl-3-oxo-pentadecanoyl-ACP + acyl carrier protein + CO2 in the cytosol. 12-methyl-tridecanoyl-ACPmalonyl-[acyl-carrier-protein] C-acyltransferase (decarboxylating) (EC 2.3.1.41), encoded by ERR2221200.contigs.RAST.CDS.579 and (ERR2221200.contigs.RAST.CDS.1749 or ERR2221200.contigs.RAST.CDS.623).
- 14-methyl-3-oxo-pentadecanoyl-ACP + H+ + NADPH <-> 14-methyl-3-hydroxy-pentadecanoyl-ACP + NADP+ in the cytosol. 14-methyl-3-oxo-pentadecanoyl-ACPNADP+ oxidoreductase (EC 1.1.1.100), encoded by ERR2221200.contigs.RAST.CDS.1748.
- H+ + Malonyl-[acyl-carrier protein] + Myristoyl-ACP (n-C14:0ACP) -> 3-Oxohexadecanoyl-[acyl-carrier protein] + acyl carrier protein + CO2 in the cytosol. 3-oxoacyl-[acyl-carrier-protein] synthase (n-C16:0) (EC 2.3.1.41), encoded by (ERR2221200.contigs.RAST.CDS.623 or ERR2221200.contigs.RAST.CDS.1749) and ERR2221200.contigs.RAST.CDS.579.
- 3-Oxohexadecanoyl-[acyl-carrier protein] + H+ + NADPH <-> R-3-hydroxypalmitoyl-[acyl-carrier protein] + NADP+ in the cytosol. 3-oxoacyl-[acyl-carrier-protein] reductase (n-C16:0) (EC 1.1.1.100), encoded by ERR2221200.contigs.RAST.CDS.1748.
- H+ + Malonyl-[acyl-carrier protein] + Palmitoyl-ACP (n-C16:0ACP) -> 3-Oxooctadecanoyl-[acyl-carrier protein] + acyl carrier protein + CO2 in the cytosol. 3-oxoacyl-[acyl-carrier-protein] synthase (n-C18:0) (EC 2.3.1.41), encoded by (ERR2221200.contigs.RAST.CDS.623 or ERR2221200.contigs.RAST.CDS.1749) and ERR2221200.contigs.RAST.CDS.579.
- 3-Oxooctadecanoyl-[acyl-carrier protein] + H+ + NADPH <-> (R)-3-Hydroxyoctadecanoyl-[acyl-carrier protein] + NADP+ in the cytosol. 3-oxoacyl-[acyl-carrier-protein] reductase (n-C18:0) (EC 1.1.1.100), encoded by ERR2221200.contigs.RAST.CDS.1748.
- 2-methylpropionyl-ACP,isobutyryl-ACP + H+ + Malonyl-[acyl-carrier protein] -> 4-methyl-3-oxo-pentanoyl-ACP + acyl carrier protein + CO2 in the cytosol. 2-methylpropionyl-ACPmalonyl-[acyl-carrier-protein] C-acyltransferase (decarboxylating) (EC 2.3.1.41), encoded by ERR2221200.contigs.RAST.CDS.579 and (ERR2221200.contigs.RAST.CDS.623 or ERR2221200.contigs.RAST.CDS.1749).
- 4-methyl-3-oxo-pentanoyl-ACP + H+ + NADPH <-> 4-methyl-3-hydroxy-pentanoyl-ACP + NADP+ in the cytosol. 4-methyl-3-oxo-pentanoyl-ACPNADP+ oxidoreductase (EC 1.1.1.100), encoded by ERR2221200.contigs.RAST.CDS.1748.
- 3-methylbutanoyl-ACP,isovaleryl-ACP + H+ + Malonyl-[acyl-carrier protein] -> 5-methyl-3-oxo-hexanoyl-ACP + acyl carrier protein + CO2 in the cytosol. 3-methylbutanoyl-ACPmalonyl-[acyl-carrier-protein] C-acyltransferase (decarboxylating) (EC 2.3.1.41), encoded by (ERR2221200.contigs.RAST.CDS.1749 or ERR2221200.contigs.RAST.CDS.623) and ERR2221200.contigs.RAST.CDS.579.
- 5-methyl-3-oxo-hexanoyl-ACP + H+ + NADPH <-> 5-methyl-3-hydroxy-hexanoyl-ACP + NADP+ in the cytosol. 5-methyl-3-oxo-hexanoyl-ACPNADP+ oxidoreductase (EC 1.1.1.100), encoded by ERR2221200.contigs.RAST.CDS.1748.
- 5-methyl-3-hydroxy-hexanoyl-ACP -> 5-methyl-trans-hex-2-enoyl-ACP + H2O in the cytosol. 5-methyl-3-hydroxy-hexanoyl-ACP hydro-lyase (EC 4.2.1.59), no gene assigned.
- 5-methyl-trans-hex-2-enoyl-ACP + H+ + NADH -> 5-methyl-hexanoyl-ACP + NAD+ in the cytosol. 5-methyl-trans-hex-2-enoyl-ACPNAD+ oxidoreductase (A-specific) (EC 1.3.1.9), encoded by ERR2221200.contigs.RAST.CDS.258.
- 5-methyl-hexanoyl-ACP + H+ + Malonyl-[acyl-carrier protein] -> 7-methyl-3-oxo-octanoyl-ACP + acyl carrier protein + CO2 in the cytosol. 5-methyl-hexanoyl-ACPmalonyl-[acyl-carrier-protein] C-acyltransferase (decarboxylating) (EC 2.3.1.41), encoded by (ERR2221200.contigs.RAST.CDS.623 or ERR2221200.contigs.RAST.CDS.1749) and ERR2221200.contigs.RAST.CDS.579.
- 7-methyl-3-oxo-octanoyl-ACP + H+ + NADPH <-> 7-methyl-3-hydroxy-octanoyl-ACP + NADP+ in the cytosol. 7-methyl-3-oxo-octanoyl-ACPNADP+ oxidoreductase (EC 1.1.1.100), encoded by ERR2221200.contigs.RAST.CDS.1748.
- 7-methyl-3-hydroxy-octanoyl-ACP -> 7-methyl-trans-oct-2-enoyl-ACP + H2O in the cytosol. 7-methyl-3-hydroxy-octanoyl-ACP hydro-lyase (EC 4.2.1.59), no gene assigned.
- 7-methyl-trans-oct-2-enoyl-ACP + H+ + NADH -> 7-methyl-octanoyl-ACP + NAD+ in the cytosol. 7-methyl-trans-oct-2-enoyl-ACPNAD+ oxidoreductase (A-specific) (EC 1.3.1.9), encoded by ERR2221200.contigs.RAST.CDS.258.
- 7-methyl-octanoyl-ACP + H+ + Malonyl-[acyl-carrier protein] -> 9-methyl-3-oxo-decanoyl-ACP + acyl carrier protein + CO2 in the cytosol. 7-methyl-octanoyl-ACPmalonyl-[acyl-carrier-protein] C-acyltransferase (decarboxylating) (EC 2.3.1.41), encoded by ERR2221200.contigs.RAST.CDS.579 and (ERR2221200.contigs.RAST.CDS.1749 or ERR2221200.contigs.RAST.CDS.623).
- 9-methyl-3-oxo-decanoyl-ACP + H+ + NADPH <-> 9-methyl-3-hydroxy-decanoyl-ACP + NADP+ in the cytosol. 9-methyl-3-oxo-decanoyl-ACPNADP+ oxidoreductase (EC 1.1.1.100), encoded by ERR2221200.contigs.RAST.CDS.1748.
- 9-methyl-3-hydroxy-decanoyl-ACP -> 9-methyl-trans-dec-2-enoyl-ACP + H2O in the cytosol. 9-methyl-3-hydroxy-decanoyl-ACP hydro-lyase (EC 4.2.1.59), no gene assigned.
- 9-methyl-trans-dec-2-enoyl-ACP + H+ + NADH -> 9-methyl-decanoyl-ACP + NAD+ in the cytosol. 9-methyl-trans-dec-2-enoyl-ACPNAD+ oxidoreductase (A-specific) (EC 1.3.1.9), encoded by ERR2221200.contigs.RAST.CDS.258.
- 9-methyl-decanoyl-ACP + H+ + Malonyl-[acyl-carrier protein] -> 11-methyl-3-oxo-dodecanoyl-ACP + acyl carrier protein + CO2 in the cytosol. 9-methyl-decanoyl-ACPmalonyl-[acyl-carrier-protein] C-acyltransferase (decarboxylating) (EC 2.3.1.41), encoded by (ERR2221200.contigs.RAST.CDS.623 or ERR2221200.contigs.RAST.CDS.1749) and ERR2221200.contigs.RAST.CDS.579.
- 11-methyl-3-oxo-dodecanoyl-ACP + H+ + NADPH <-> 11-methyl-3-hydroxy-dodecanoyl-ACP + NADP+ in the cytosol. 11-methyl-3-oxo-dodecanoyl-ACPNADP+ oxidoreductase (EC 1.1.1.100), encoded by ERR2221200.contigs.RAST.CDS.1748.
- 11-methyl-3-hydroxy-dodecanoyl-ACP -> 11-methyl-trans-dodec-2-enoyl-ACP + H2O in the cytosol. 11-methyl-3-hydroxy-dodecanoyl-ACP hydro-lyase (EC 4.2.1.59), no gene assigned.
- 11-methyl-trans-dodec-2-enoyl-ACP + H+ + NADH -> 11-methyl-dodecanoyl-ACP + NAD+ in the cytosol. 11-methyl-trans-dodec-2-enoyl-ACPNAD+ oxidoreductase (A-specific) (EC 1.3.1.9), encoded by ERR2221200.contigs.RAST.CDS.258.
- 2-methylbutanoyl-ACP,2-methylbutyryl-ACP + H+ + Malonyl-[acyl-carrier protein] -> 4-methyl-3-oxo-hexanoyl-ACP + acyl carrier protein + CO2 in the cytosol. 4-methyl-3-oxo-hexanoyl-ACPmalonyl-[acyl-carrier-protein] C-acyltransferase (decarboxylating) (EC 2.3.1.41), encoded by (ERR2221200.contigs.RAST.CDS.623 or ERR2221200.contigs.RAST.CDS.1749) and ERR2221200.contigs.RAST.CDS.579.
- 4-methyl-3-oxo-hexanoyl-ACP + H+ + NADPH <-> 4-methyl-3-hydroxy-hexanoyl-ACP + NADP+ in the cytosol. 4-methyl-3-oxo-hexanoyl-ACPNADP+ oxidoreductase (EC 1.1.1.100), encoded by ERR2221200.contigs.RAST.CDS.1748.
- 4-methyl-3-hydroxy-hexanoyl-ACP -> 4-methyl-trans-hex-2-enoyl-ACP + H2O in the cytosol. 4-methyl-3-hydroxy-hexanoyl-ACP hydro-lyase (EC 4.2.1.59), no gene assigned.
- 4-methyl-trans-hex-2-enoyl-ACP + H+ + NADH -> 4-methyl-hexanoyl-ACP + NAD+ in the cytosol. 4-methyl-trans-hex-2-enoyl-ACPNAD+ oxidoreductase (A-specific) (EC 1.3.1.9), encoded by ERR2221200.contigs.RAST.CDS.258.
- 4-methyl-hexanoyl-ACP + H+ + Malonyl-[acyl-carrier protein] -> 6-methyl-3-oxo-octanoyl-ACP + acyl carrier protein + CO2 in the cytosol. 4-methyl-hexanoyl-ACPmalonyl-[acyl-carrier-protein] C-acyltransferase (decarboxylating) (EC 2.3.1.41), encoded by ERR2221200.contigs.RAST.CDS.579 and (ERR2221200.contigs.RAST.CDS.1749 or ERR2221200.contigs.RAST.CDS.623).
- 6-methyl-3-oxo-octanoyl-ACP + H+ + NADPH <-> 6-methyl-3-hydroxy-octanoyl-ACP + NADP+ in the cytosol. 6-methyl-3-oxo-octanoyl-ACPNADP+ oxidoreductase (EC 1.1.1.100), encoded by ERR2221200.contigs.RAST.CDS.1748.
- 6-methyl-3-hydroxy-octanoyl-ACP -> 6-methyl-trans-oct-2-enoyl-ACP + H2O in the cytosol. 6-methyl-3-hydroxy-octanoyl-ACP hydro-lyase (EC 4.2.1.59), no gene assigned.
- 6-methyl-trans-oct-2-enoyl-ACP + H+ + NADH -> 6-methyl-octanoyl-ACP + NAD+ in the cytosol. 6-methyl-trans-oct-2-enoyl-ACPNAD+ oxidoreductase (A-specific) (EC 1.3.1.9), encoded by ERR2221200.contigs.RAST.CDS.258.
- 6-methyl-octanoyl-ACP + H+ + Malonyl-[acyl-carrier protein] -> 8-methyl-3-oxo-decanoyl-ACP + acyl carrier protein + CO2 in the cytosol. 6-methyl-octanoyl-ACPmalonyl-[acyl-carrier-protein] C-acyltransferase (decarboxylating) (EC 2.3.1.41), encoded by (ERR2221200.contigs.RAST.CDS.623 or ERR2221200.contigs.RAST.CDS.1749) and ERR2221200.contigs.RAST.CDS.579.
- 8-methyl-3-oxo-decanoyl-ACP + H+ + NADPH <-> 8-methyl-3-hydroxy-decanoyl-ACP + NADP+ in the cytosol. 8-methyl-3-oxo-decanoyl-ACPNADP+ oxidoreductase (EC 1.1.1.100), encoded by ERR2221200.contigs.RAST.CDS.1748.
- 8-methyl-3-hydroxy-decanoyl-ACP -> 8-methyl-trans-dec-2-enoyl-ACP + H2O in the cytosol. 8-methyl-3-hydroxy-decanoyl-ACP hydro-lyase (EC 4.2.1.59), no gene assigned.
- 8-methyl-trans-dec-2-enoyl-ACP + H+ + NADH -> 8-methyl-decanoyl-ACP + NAD+ in the cytosol. 8-methyl-trans-dec-2-enoyl-ACPNAD+ oxidoreductase (A-specific) (EC 1.3.1.9), encoded by ERR2221200.contigs.RAST.CDS.258.
- 8-methyl-decanoyl-ACP + H+ + Malonyl-[acyl-carrier protein] -> 10-methyl-3-oxo-dodecanoyl-ACP + acyl carrier protein + CO2 in the cytosol. 8-methyl-decanoyl-ACPmalonyl-[acyl-carrier-protein] C-acyltransferase (decarboxylating) (EC 2.3.1.41), encoded by (ERR2221200.contigs.RAST.CDS.1749 or ERR2221200.contigs.RAST.CDS.623) and ERR2221200.contigs.RAST.CDS.579.
- 10-methyl-3-oxo-dodecanoyl-ACP + H+ + NADPH <-> 10-methyl-3-hydroxy-dodecanoyl-ACP + NADP+ in the cytosol. 10-methyl-3-oxo-dodecanoyl-ACPNADP+ oxidoreductase (EC 1.1.1.100), encoded by ERR2221200.contigs.RAST.CDS.1748.
- 10-methyl-3-hydroxy-dodecanoyl-ACP -> 10-methyl-trans-dodec-2-enoyl-ACP + H2O in the cytosol. 10-methyl-3-hydroxy-dodecanoyl-ACP hydro-lyase (EC 4.2.1.59), no gene assigned.
- 10-methyl-trans-dodec-2-enoyl-ACP + H+ + NADH -> 10-methyl-dodecanoyl-ACP + NAD+ in the cytosol. 10-methyl-trans-dodec-2-enoyl-ACPNAD+ oxidoreductase (A-specific) (EC 1.3.1.9), encoded by ERR2221200.contigs.RAST.CDS.258.
- 4-methyl-pentanoyl-ACP + H+ + Malonyl-[acyl-carrier protein] -> 6-methyl-3-oxo-heptanoyl-ACP + acyl carrier protein + CO2 in the cytosol. 4-methyl-pentanoyl-ACPmalonyl-[acyl-carrier-protein] C-acyltransferase (decarboxylating) (EC 2.3.1.41), encoded by (ERR2221200.contigs.RAST.CDS.623 or ERR2221200.contigs.RAST.CDS.1749) and ERR2221200.contigs.RAST.CDS.579.
- 6-methyl-3-oxo-heptanoyl-ACP + H+ + NADPH <-> 6-methyl-3-hydroxy-heptanoyl-ACP + NADP+ in the cytosol. 6-methyl-3-oxo-heptanoyl-ACPNADP+ oxidoreductase (EC 1.1.1.100), encoded by ERR2221200.contigs.RAST.CDS.1748.
- Butyryl-ACP (n-C4:0ACP) + H+ + Malonyl-[acyl-carrier protein] -> 3-Oxohexanoyl-[acyl-carrier protein] + acyl carrier protein + CO2 in the cytosol. 3-oxoacyl-[acyl-carrier-protein] synthase (n-C6:0) (EC 2.3.1.41), encoded by (ERR2221200.contigs.RAST.CDS.623 or ERR2221200.contigs.RAST.CDS.1749) and ERR2221200.contigs.RAST.CDS.579.
- 3-Oxohexanoyl-[acyl-carrier protein] + H+ + NADPH <-> (R)-3-Hydroxyhexanoyl-[acyl-carrier protein] + NADP+ in the cytosol. 3-oxoacyl-[acyl-carrier-protein] reductase (n-C6:0) (EC 1.1.1.100), encoded by ERR2221200.contigs.RAST.CDS.1748.
- 6-methyl-heptanoyl-ACP + H+ + Malonyl-[acyl-carrier protein] -> 8-methyl-3-oxo-nonanoyl-ACP + acyl carrier protein + CO2 in the cytosol. 6-methyl-heptanoyl-ACPmalonyl-[acyl-carrier-protein] C-acyltransferase (decarboxylating) (EC 2.3.1.41), encoded by (ERR2221200.contigs.RAST.CDS.623 or ERR2221200.contigs.RAST.CDS.1749) and ERR2221200.contigs.RAST.CDS.579.
- 8-methyl-3-oxo-nonanoyl-ACP + H+ + NADPH <-> 8-methyl-3-hydroxy-nonanoyl-ACP + NADP+ in the cytosol. 8-methyl-3-oxo-nonanoyl-ACPNADP+ oxidoreductase (EC 1.1.1.100), encoded by ERR2221200.contigs.RAST.CDS.1748.
- H+ + Hexanoyl-ACP (n-C6:0ACP) + Malonyl-[acyl-carrier protein] -> 3-Oxooctanoyl-[acyl-carrier protein] + acyl carrier protein + CO2 in the cytosol. 3-oxoacyl-[acyl-carrier-protein] synthase (n-C8:0) (EC 2.3.1.41), encoded by (ERR2221200.contigs.RAST.CDS.623 or ERR2221200.contigs.RAST.CDS.1749) and ERR2221200.contigs.RAST.CDS.579.
- 3-Oxooctanoyl-[acyl-carrier protein] + H+ + NADPH <-> (R)-3-Hydroxyoctanoyl-[acyl-carrier protein] + NADP+ in the cytosol. 3-oxoacyl-[acyl-carrier-protein] reductase (n-C8:0) (EC 1.1.1.100), encoded by ERR2221200.contigs.RAST.CDS.1748.
- 8-methyl-nonanoyl-ACP + H+ + Malonyl-[acyl-carrier protein] -> 10-methyl-3-oxo-undecanoyl-ACP + acyl carrier protein + CO2 in the cytosol. 8-methyl-nonanoyl-ACPmalonyl-[acyl-carrier-protein] C-acyltransferase (decarboxylating) (EC 2.3.1.41), encoded by ERR2221200.contigs.RAST.CDS.579 and (ERR2221200.contigs.RAST.CDS.623 or ERR2221200.contigs.RAST.CDS.1749).
- 10-methyl-3-oxo-undecanoyl-ACP + H+ + NADPH <-> 10-methyl-3-hydroxy-undecanoyl-ACP + NADP+ in the cytosol. 10-methyl-3-oxo-undecanoyl-ACPNADP+ oxidoreductase (EC 1.1.1.100), encoded by ERR2221200.contigs.RAST.CDS.1748.
- Acetyl-ACP + H+ + Malonyl-[acyl-carrier protein] -> acyl carrier protein + Acetoacetyl-ACP + CO2 in the cytosol. beta-ketoacyl-ACP synthase (EC 2.3.1.41), encoded by (ERR2221200.contigs.RAST.CDS.623 or ERR2221200.contigs.RAST.CDS.1749) and ERR2221200.contigs.RAST.CDS.579.
- Acetoacetyl-ACP + H+ + NADPH <-> (3R)-3-Hydroxyacyl-[acyl-carrier protein] + NADP+ in the cytosol. 3-oxoacyl-[acyl-carrier-protein] reductase (n-C4:0) (EC 1.1.1.100), encoded by ERR2221200.contigs.RAST.CDS.1748.
- 10-methyl-trans-undec-2-enoyl-ACP + H+ + NADH -> 10-methyl-undecanoyl-ACP + NAD+ in the cytosol. 10-methyl-trans-undec-2-enoyl-ACPNAD+ oxidoreductase (A-specific) (EC 1.3.1.9), encoded by ERR2221200.contigs.RAST.CDS.258.
- H+ + NADH + trans-Dodec-2-enoyl-[acyl-carrier protein] -> Dodecanoyl-ACP (n-C12:0ACP) + NAD+ in the cytosol. enoyl-[acyl-carrier-protein] reductase (NADH) (n-C12:0) (EC 1.3.1.9), encoded by ERR2221200.contigs.RAST.CDS.258.
- 12-methyl-trans-tridec-2-enoyl-ACP + H+ + NADH -> 12-methyl-tridecanoyl-ACP + NAD+ in the cytosol. 12-methyl-trans-tridec-2-enoyl-ACPNAD+ oxidoreductase (A-specific) (EC 1.3.1.9), encoded by ERR2221200.contigs.RAST.CDS.258.
- H+ + NADH + trans-Tetradec-2-enoyl-[acyl-carrier protein] -> Myristoyl-ACP (n-C14:0ACP) + NAD+ in the cytosol. enoyl-[acyl-carrier-protein] reductase (NADH) (n-C14:0) (EC 1.3.1.9), encoded by ERR2221200.contigs.RAST.CDS.258.
- 14-methyl-trans-pentadec-2-enoyl-ACP + H+ + NADH -> 14-methyl-pentadecanoyl-ACP + NAD+ in the cytosol. 14-methyl-trans-pentadec-2-enoyl-ACPNAD+ oxidoreductase (A-specific) (EC 1.3.1.9), encoded by ERR2221200.contigs.RAST.CDS.258.
- H+ + NADH + trans-Hexadec-2-enoyl-[acyl-carrier protein] -> NAD+ + Palmitoyl-ACP (n-C16:0ACP) in the cytosol. enoyl-[acyl-carrier-protein] reductase (NADH) (n-C16:0) (EC 1.3.1.9), encoded by ERR2221200.contigs.RAST.CDS.258.
- H+ + NADH + trans-octadec-2-enoyl-[acyl-carrier protein] -> NAD+ + Octadecanoyl-ACP (n-C18:0ACP) in the cytosol. enoyl-[acyl-carrier-protein] reductase (NADH) (n-C18:0) (EC 1.3.1.9), encoded by ERR2221200.contigs.RAST.CDS.258.
- But-2-enoyl-[acyl-carrier protein] + H+ + NADH -> Butyryl-ACP (n-C4:0ACP) + NAD+ in the cytosol. enoyl-[acyl-carrier-protein] reductase (NADH) (n-C4:0) (EC 1.3.1.9), encoded by ERR2221200.contigs.RAST.CDS.258.
- 4-methyl-trans-pent-2-enoyl-ACP + H+ + NADH -> 4-methyl-pentanoyl-ACP + NAD+ in the cytosol. 4-methyl-trans-pent-2-enoyl-ACPNAD+ oxidoreductase (A-specific) (EC 1.3.1.9), encoded by ERR2221200.contigs.RAST.CDS.258.
- H+ + NADH + trans-Hex-2-enoyl-[acyl-carrier protein] -> Hexanoyl-ACP (n-C6:0ACP) + NAD+ in the cytosol. enoyl-[acyl-carrier-protein] reductase (NADH) (n-C6:0) (EC 1.3.1.9), encoded by ERR2221200.contigs.RAST.CDS.258.
- 6-methyl-trans-hept-2-enoyl-ACP + H+ + NADH -> 6-methyl-heptanoyl-ACP + NAD+ in the cytosol. 6-methyl-trans-hept-2-enoyl-ACPNAD+ oxidoreductase (A-specific) (EC 1.3.1.9), encoded by ERR2221200.contigs.RAST.CDS.258.
- H+ + NADH + trans-Oct-2-enoyl-[acyl-carrier protein] -> NAD+ + Octanoyl-ACP (n-C8:0ACP) in the cytosol. enoyl-[acyl-carrier-protein] reductase (NADH) (n-C8:0) (EC 1.3.1.9), encoded by ERR2221200.contigs.RAST.CDS.258.
- 8-methyl-trans-non-2-enoyl-ACP + H+ + NADH -> 8-methyl-nonanoyl-ACP + NAD+ in the cytosol. 8-methyl-trans-non-2-enoyl-ACPNAD+ oxidoreductase (A-specific) (EC 1.3.1.9), encoded by ERR2221200.contigs.RAST.CDS.258.
- ATP + CoA + tetradecanoate (n-C14:0) -> AMP + Diphosphate + Tetradecanoyl-CoA (n-C14:0CoA) in the cytosol. Fatty-Acid- Coenzyme A Ligase (Tetradecanoate) (EC 6.2.1.3), encoded by ERR2221200.contigs.RAST.CDS.449 or ERR2221200.contigs.RAST.CDS.2601 or ERR2221200.contigs.RAST.CDS.1133.
- ATP + CoA + Hexadecanoate (n-C16:0) -> AMP + Palmitoyl-CoA (n-C16:0CoA) + Diphosphate in the cytosol. C160 Fatty Acid Activation (EC 6.2.1.3), encoded by ERR2221200.contigs.RAST.CDS.1133 or ERR2221200.contigs.RAST.CDS.2601 or ERR2221200.contigs.RAST.CDS.449.
- ATP + CoA + Hexadecenoate (n-C16:1) <-> AMP + Hexadecenoyl-CoA (n-C16:1CoA) + Diphosphate in the cytosol. Fatty-Acid- Coenzyme A Ligase (Hexadecenoate), encoded by ERR2221200.contigs.RAST.CDS.1133 or ERR2221200.contigs.RAST.CDS.2601 or ERR2221200.contigs.RAST.CDS.449.
- ATP + CoA + octadecanoate (n-C18:0) -> AMP + Diphosphate + Stearoyl-CoA (n-C18:0CoA) in the cytosol. C180 Fatty Acid Activation (EC 6.2.1.3), encoded by ERR2221200.contigs.RAST.CDS.1133 or ERR2221200.contigs.RAST.CDS.2601 or ERR2221200.contigs.RAST.CDS.449.
- ATP + CoA + octadecenoate (n-C18:1) -> AMP + Octadecenoyl-CoA (n-C18:1CoA) + Diphosphate in the cytosol. C181 Fatty Acid Activation (EC 6.2.1.3), encoded by ERR2221200.contigs.RAST.CDS.449 or ERR2221200.contigs.RAST.CDS.2601 or ERR2221200.contigs.RAST.CDS.1133.
- ATP + CoA + Fatty acid (Anteiso-C15:0) <-> fa4coa,Anteiso-C15:0 CoA Anteisopentadecanoyl-CoA + AMP + Diphosphate in the cytosol. fatty-acid--CoA ligase (ANTEISO15) (EC 6.2.1.3), encoded by ERR2221200.contigs.RAST.CDS.449 or ERR2221200.contigs.RAST.CDS.1133 or ERR2221200.contigs.RAST.CDS.2601.
- ATP + CoA + Fatty acid (Anteiso-C17:0) <-> fa12coa,Anteiso-C17:0 CoA Anteisoheptadecanoyl-CoA + AMP + Diphosphate in the cytosol. fatty-acid--CoA ligase (ANTEISO17) (EC 6.2.1.3), encoded by ERR2221200.contigs.RAST.CDS.2601 or ERR2221200.contigs.RAST.CDS.1133 or ERR2221200.contigs.RAST.CDS.449.
- ATP + CoA + Fatty acid (Iso-C14:0) <-> AMP + fa1coa,Iso-C14:0 CoA Isotetradecanoyl-CoA + Diphosphate in the cytosol. fatty-acid--CoA ligase (ISO14) (EC 6.2.1.3), encoded by ERR2221200.contigs.RAST.CDS.449 or ERR2221200.contigs.RAST.CDS.1133 or ERR2221200.contigs.RAST.CDS.2601.
- ATP + CoA + Fatty acid (Iso-C15:0) <-> AMP + fa3coa,Iso-C15:0 CoA Isopentadecanoyl-CoA + Diphosphate in the cytosol. fatty-acid--CoA ligase (ISO15) (EC 6.2.1.3), encoded by ERR2221200.contigs.RAST.CDS.449 or ERR2221200.contigs.RAST.CDS.1133 or ERR2221200.contigs.RAST.CDS.2601.
- ATP + CoA + Fatty acid (iso-C16:0) <-> AMP + fa6coa,Iso-C16:0 CoA Isohexadecanoyl-CoA + Diphosphate in the cytosol. fatty-acid--CoA ligase (ISO16) (EC 6.2.1.3), encoded by ERR2221200.contigs.RAST.CDS.449 or ERR2221200.contigs.RAST.CDS.2601 or ERR2221200.contigs.RAST.CDS.1133.
- ATP + CoA + Fatty acid (Iso-C17:0) <-> AMP + fa11coa, Iso-C17:0 CoA Isoheptadecanoyl-CoA + Diphosphate in the cytosol. fatty-acid--CoA ligase (ISO17) (EC 6.2.1.3), encoded by ERR2221200.contigs.RAST.CDS.449 or ERR2221200.contigs.RAST.CDS.2601 or ERR2221200.contigs.RAST.CDS.1133.

Genes: ERR2221200.contigs.RAST.CDS.1748, ERR2221200.contigs.RAST.CDS.623, ERR2221200.contigs.RAST.CDS.1749, ERR2221200.contigs.RAST.CDS.579, ERR2221200.contigs.RAST.CDS.258, ERR2221200.contigs.RAST.CDS.449, ERR2221200.contigs.RAST.CDS.2601, ERR2221200.contigs.RAST.CDS.1133